Glutamate metabolism in an organism or community that the file does not name
Subsystem of SRR9275396.asm1 (Gibbons-Lab/2021_microbiome_course_data), a genome-scale metabolic model of an organism or community that the file does not name. It holds 9 reactions and 16 genes.
The model file names no subsystems; reactions are grouped by the subsystem or pathway that their identifiers have in BiGG, VMH, KEGG or MetaCyc, so a group may be only a fragment of its pathway.

reaction | equation | compartment | EC | gene rule | PMID
Glutaminase | L-Glutamine + H2O → L-Glutamate + Ammonium | periplasm | 1.4.1.13, 1.4.7.1, 3.5.1.2, 3.5.1.38, 4.3.3.6, 6.3.4.2, 6.3.5.2, 6.3.5.4, 6.3.5.5 | k141_21_27 or k141_40_62 | -
UDP N acetylglucosamine diphosphorylase | N-Acetyl-D-glucosamine 1-phosphate + H+ + UTP ⇌ Diphosphate + UDP-N-acetyl-D-galactosamine | cytosol | 2.7.7.23 | - | -
Glutamine synthetase | ATP + L-Glutamate + Ammonium → ADP + L-Glutamine + H+ + Phosphate | cytosol | 6.3.1.2 | k141_94_32 | -
Glutaminase | L-Glutamine + H2O → L-Glutamate + Ammonium | cytosol | 1.4.1.13, 1.4.7.1, 3.5.1.2, 3.5.1.38, 4.3.3.6, 6.3.4.2, 6.3.5.2, 6.3.5.4, 6.3.5.5 | k141_148_47 or k141_17_35 or k141_40_62 or k141_71_17 or k141_90_161 or k141_90_162 or k141_90_52 or k141_93_149 | -
Glutamate Decarboxylase | L-Glutamate + H+ → 4-Aminobutanoate + CO2 | cytosol | 4.1.1.15 | k141_12_64 or k141_90_51 | -
Glutamate dehydrogenase  NAD | L-Glutamate + H2O + NAD+ ⇌ 2-Oxoglutarate + H+ + NADH + Ammonium | cytosol | 1.4.1.2, 1.4.1.3, 1.4.1.4 | k141_10_19 | -
Glutamate dehydrogenase (NADP) | L-Glutamate + H2O + NADP+ ⇌ 2-Oxoglutarate + H+ + NADPH + Ammonium | cytosol | 1.4.1.13, 1.4.1.3, 1.4.1.4 | k141_10_19 or (k141_17_35 and k141_90_171) | -
Glutamate synthase  NADH2 | 2-Oxoglutarate + L-Glutamine + H+ + NADH → 2 L-Glutamate + NAD+ | cytosol | 1.4.1.14 | k141_17_35 or k141_90_171 or k141_90_21 or (k141_90_171 and k141_90_172) | -
Glutamate synthase (NADPH) | 2-Oxoglutarate + L-Glutamine + H+ + NADPH → 2 L-Glutamate + NADP+ | cytosol | 1.4.1.13 | k141_17_35 or k141_90_171 or k141_90_21 or (k141_17_35 and k141_90_171) or (k141_90_171 and k141_90_172) | -